AGORA2 Escherichia coli KTE200: Fluorobenzoate degradation
Organism: Escherichia coli KTE200
3 reactions and 1 gene.

- 3-Fluorocyclohexadiene-cis,cis-1,2-diol-1-carboxylate + NAD+ => 3-Fluorocatechol + CO2 + NADH in the cytosol. 3-fluorocyclohexadiene-cis,cis-1,2-diol-1-carboxylate:NAD+oxidoreductase (decarboxylating), encoded by WP_000347633.1.
- 4-Fluorocyclohexadiene-cis,cis-1,2-diol-1-carboxylate + NAD+ <=> 4-Fluorocatechol + CO2 + NADH in the cytosol. 4-fluorocyclohexadiene-cis,cis-1,2-diol-1-carboxylate:NAD+oxidoreductase (decarboxylating), encoded by WP_000347633.1.
- 5-Fluorocyclohexadiene-cis,cis-1,2-diol-1-carboxylate + NAD+ <=> 4-Fluorocatechol + CO2 + NADH in the cytosol. 5-Fluorocyclohexadiene-cis,cis-1,2-diol-1-carboxylate:NAD+oxidoreductase (decarboxylating), encoded by WP_000347633.1.